Peptide metabolism in Rhodococcus equi ATCC 33707
Subsystem of AGORA2 Rhodococcus equi ATCC 33707, a genome-scale metabolic model of Rhodococcus equi ATCC 33707, version 2.01. It holds 18 reactions and 7 genes.

reaction | equation | compartment | EC | gene rule | PMID
Hydrolysis of L-alanyl-L-aspartate | L-alanyl-L-aspartate + Water ⇌ L-alanine + L-aspartate | cytosol | 3.4.11.23 | ((g.26854.CDS.52 or g.26854.CDS.2726 or g.26854.CDS.2571)) or ((g.26854.CDS.4299)) or ((g.26854.CDS.332)) or ((g.26854.CDS.578 or g.26854.CDS.3145)) | -
Hydrolysis of L-alanyl-L-glutamine | L-alanyl-L-glutamine + Water ⇌ L-alanine + L-glutamine | cytosol | 3.4.11.23 | ((g.26854.CDS.2571 or g.26854.CDS.2726 or g.26854.CDS.52)) or ((g.26854.CDS.4299)) or ((g.26854.CDS.332)) or ((g.26854.CDS.578 or g.26854.CDS.3145)) | -
Hydrolysis of L-alanyl-L-glutamate | L-alanyl-L-glutamate + Water ⇌ L-alanine + L-glutamate | cytosol | 3.4.11.23 | ((g.26854.CDS.52 or g.26854.CDS.2726 or g.26854.CDS.2571)) or ((g.26854.CDS.4299)) or ((g.26854.CDS.332)) or ((g.26854.CDS.578 or g.26854.CDS.3145)) | -
Hydrolysis of L-alanylglycine | L-alanylglycine + Water ⇌ L-alanine + Glycine | cytosol | 3.4.11.23 | ((g.26854.CDS.2726 or g.26854.CDS.2571 or g.26854.CDS.52)) or ((g.26854.CDS.4299)) or ((g.26854.CDS.332)) or ((g.26854.CDS.578 or g.26854.CDS.3145)) | -
Hydrolysis of L-alanyl-L-histidine | L-alanyl-L-histidine + Water ⇌ L-alanine + L-histidine | cytosol | 3.4.11.23 | ((g.26854.CDS.52 or g.26854.CDS.2726 or g.26854.CDS.2571)) or ((g.26854.CDS.4299)) or ((g.26854.CDS.332)) or ((g.26854.CDS.578 or g.26854.CDS.3145)) | -
Hydrolysis of L-alanyl-L-leucine | L-alanyl-L-leucine + Water ⇌ L-alanine + L-leucine | cytosol | 3.4.11.23 | ((g.26854.CDS.52 or g.26854.CDS.2571 or g.26854.CDS.2726)) or ((g.26854.CDS.4299)) or ((g.26854.CDS.332)) or ((g.26854.CDS.3145 or g.26854.CDS.578)) | -
Hydrolysis of L-alanyl-L-threonine | L-alanyl-L-threonine + Water ⇌ L-alanine + L-threonine | cytosol | 3.4.11.23 | ((g.26854.CDS.52 or g.26854.CDS.2571 or g.26854.CDS.2726)) or ((g.26854.CDS.4299)) or ((g.26854.CDS.332)) or ((g.26854.CDS.3145 or g.26854.CDS.578)) | -
Hydrolysis of L-methionyl-L-alanine | Water + L-methionyl-L-alanine ⇌ L-alanine + L-methionine | cytosol | 3.4.11.23 | ((g.26854.CDS.52 or g.26854.CDS.2571 or g.26854.CDS.2726)) or ((g.26854.CDS.4299)) or ((g.26854.CDS.332)) or ((g.26854.CDS.3145 or g.26854.CDS.578)) | -
Hydrolysis of Glycyl-L-methionine | Glycyl-L-methionine + Water ⇌ Glycine + L-methionine | cytosol | 3.4.11.23 | ((g.26854.CDS.52 or g.26854.CDS.2571 or g.26854.CDS.2726)) or ((g.26854.CDS.4299)) or ((g.26854.CDS.332)) or ((g.26854.CDS.3145 or g.26854.CDS.578)) | -
Hydrolysis of Glycyl-L-asparagine | Glycyl-L-asparagine + Water ⇌ L-asparagine + Glycine | cytosol | 3.4.11.23 | ((g.26854.CDS.2726 or g.26854.CDS.2571 or g.26854.CDS.52)) or ((g.26854.CDS.4299)) or ((g.26854.CDS.332)) or ((g.26854.CDS.3145 or g.26854.CDS.578)) | -
Hydrolysis of Glycyl-L-aspartate | Glycyl-L-aspartate + Water ⇌ L-aspartate + Glycine | cytosol | 3.4.11.23 | ((g.26854.CDS.2571 or g.26854.CDS.2726 or g.26854.CDS.52)) or ((g.26854.CDS.4299)) or ((g.26854.CDS.332)) or ((g.26854.CDS.578 or g.26854.CDS.3145)) | -
Hydrolysis of Glycyl-L-glutamine | Glycyl-L-glutamine + Water ⇌ L-glutamine + Glycine | cytosol | 3.4.11.23 | ((g.26854.CDS.52 or g.26854.CDS.2726 or g.26854.CDS.2571)) or ((g.26854.CDS.4299)) or ((g.26854.CDS.332)) or ((g.26854.CDS.3145 or g.26854.CDS.578)) | -
Hydrolysis of Glycyl-L-glutamate | Glycyl-L-glutamate + Water ⇌ L-glutamate + Glycine | cytosol | 3.4.11.23 | ((g.26854.CDS.52 or g.26854.CDS.2726 or g.26854.CDS.2571)) or ((g.26854.CDS.4299)) or ((g.26854.CDS.332)) or ((g.26854.CDS.578 or g.26854.CDS.3145)) | -
Hydrolysis of Glycylleucine | Glycylleucine + Water ⇌ Glycine + L-leucine | cytosol | 3.4.11.2 | ((g.26854.CDS.52 or g.26854.CDS.2726 or g.26854.CDS.2571)) or ((g.26854.CDS.4299)) or ((g.26854.CDS.332)) or ((g.26854.CDS.578 or g.26854.CDS.3145)) | -
Hydrolysis of Glycylphenylalanine | Glycylphenylalanine + Water ⇌ Glycine + L-phenylalanine | cytosol | 3.4.11.2 | ((g.26854.CDS.2571 or g.26854.CDS.2726 or g.26854.CDS.52)) or ((g.26854.CDS.4299)) or ((g.26854.CDS.332)) or ((g.26854.CDS.3145 or g.26854.CDS.578)) | -
Hydrolysis of Prolylglycine | Glycylproline + Water ⇌ Glycine + L-proline | cytosol | 3.4.13.18 | ((g.26854.CDS.2571 or g.26854.CDS.2726 or g.26854.CDS.52)) or ((g.26854.CDS.4299)) or ((g.26854.CDS.332)) or ((g.26854.CDS.578 or g.26854.CDS.3145)) | -
Hydrolysis of Glycyl-L-tyrosine | Glycyl-L-tyrosine + Water ⇌ Glycine + L-tyrosine | cytosol | 3.4.11.23 | ((g.26854.CDS.52 or g.26854.CDS.2726 or g.26854.CDS.2571)) or ((g.26854.CDS.4299)) or ((g.26854.CDS.332)) or ((g.26854.CDS.3145 or g.26854.CDS.578)) | -
Gly-Cys aminopeptidase | Gly-Cys + Water → L-cysteine + Glycine | cytosol | - | ((g.26854.CDS.2571 or g.26854.CDS.2726 or g.26854.CDS.52)) or ((g.26854.CDS.4299)) or ((g.26854.CDS.332)) or ((g.26854.CDS.3145 or g.26854.CDS.578)) | -